reconstructor (mishakula-group/BioEMMA_article): Drug metabolism - other enzymes
Organism: an organism or community that the file does not name
15 reactions and 13 genes.
The model file names no subsystems; reactions are grouped by the subsystem or pathway that their identifiers have in BiGG, VMH, KEGG or MetaCyc, so a group may be only a fragment of its pathway.

1. 5'-deoxy-5-fluorouridine:phosphate deoxy-alpha-D-ribosyltransferase (rxn11750_c), EC 2.4.2.4
   5-FU + 5-Deoxyribose-1-phosphate -> Doxifluridine + Phosphate  (cytosol)
   Genes: eco:b4382

2. 5'-deoxy-5-fluorocytidine aminohydrolase (rxn11749_c), EC 3.5.4.5
   5'-Deoxy-5-fluorocytidine + H2O + H+ <-> NH3 + Doxifluridine  (cytosol)
   Genes: eco:b2143 or dau:Daud_2046

3. 5-fluorodeoxyuridine:phosphate deoxy-alpha-D-ribosyltransferase (rxn11758_c), EC 2.4.2.4
   deoxyribose-1-phosphate + 5-FU -> Floxuridine + Phosphate  (cytosol)
   Genes: eco:b4382

4. ATP:5-fluorodeoxyuridine 5'-phosphotransferase (rxn11761_c), EC 2.7.1.21
   ATP + Floxuridine <-> 5-Fluorodeoxyuridine monophosphate + ADP + H+  (cytosol)
   Genes: eco:b1238

5. 6-Methylthiopurine 5'-Monophosphate Ribonucleotide:Diphosphate Phospho-D-Ribosyltransferase (rxn11766_c), EC 2.4.2.8
   6-Methylmercaptopurine + PRPP <-> 6-Methylthioinosine-5'-monophosphate + PPi + H+  (cytosol)
   Genes: eco:b0125

6. 6-Thioinosine 5'-Monophosphate:Diphosphate Phospho-D-Ribosyltransferase (rxn11765_c), EC 2.4.2.8
   Mercaptopurine + PRPP <-> PPi + H+ + 6-Thioinosine 5'-monophosphate  (cytosol)
   Genes: eco:b0125

7. 6-thioinosine 5'-monophosphate:NAD+ oxidoreductase (rxn11768_c), EC 1.1.1.205
   6-Thioinosine 5'-monophosphate + H2O + NAD <-> NADH + H+ + 6-Thioxanthine 5'-monophosphate  (cytosol)
   Genes: cag:Cagg_3391 or eco:b2508

8. 6-Thioxanthine 5'-Monophosphate:L-Glutamine Amido-Ligase (Amp-Forming) (rxn11772_c), EC 6.3.5.2
   6-Thioxanthine 5'-monophosphate + H2O + ATP + L-Glutamine <-> 6-Thioguanosine monophosphate + PPi + AMP + L-Glutamate + 3 H+  (cytosol)
   Genes: eco:b2507

9. 6-Thioguanosine Monophosphate:Diphosphate Phospho-D-Ribosyltransferase (rxn11773_c), EC 2.4.2.8
   Thioguanine + PRPP <-> PPi + H+ + 6-Thioguanosine monophosphate  (cytosol)
   Genes: eco:b0125

10. 5,6-dihydro-5-fluorouracil amidohydrolase (rxn11755_c), EC 3.5.2.2
   5-Fluorodihydrouracil + H2O <-> 2-Fluoro-3-ureidopropionic acid + H+  (cytosol)
   Genes: eco:b2873

11. acetyl-CoA:acetylhydrazine N-acetyltransferase (rxn11778_c), EC 2.3.1.5
   Acetylhydrazine + Acetyl-CoA -> Diacetylhydrazine + CoA  (cytosol)
   Genes: adi:B5T_00427

12. acetyl-CoA: isoniazid N-acetyltransferase (rxn11776_c), EC 2.3.1.5
   Isoniazid + Acetyl-CoA -> N-Acetylisoniazid + CoA  (cytosol)
   Genes: adi:B5T_00427

13. SN38 glucuronide glucuronosohydrolase (rxn15727_c), EC 3.2.1.31
   SN-38G + H2O <-> SN-38 + beta-D-Glucuronic acid  (cytosol)
   Genes: eco:b1617

14. 5-fluorouridine:phosphate alpha-D-ribosyltransferase (rxn11757_c), EC 2.4.2.3
   Ribose 1-phosphate + 5-FU -> Phosphate + 5-Fluorouridine  (cytosol)
   Genes: eco:b3831

15. ATP:5-fluorouridine 5'-phosphotransferase (rxn11760_c), EC 2.7.1.48
   5-Fluorouridine + ATP <-> 5-Fluorouridine monophosphate + ADP + H+  (cytosol)
   Genes: eco:b2066

Genes: eco:b2507, cag:Cagg_3391, eco:b2508, eco:b4382, eco:b1238, eco:b0125, eco:b2066, eco:b2873, eco:b2143, dau:Daud_2046, adi:B5T_00427, eco:b1617, eco:b3831